SRR9222152.asm1 (Gibbons-Lab/2021_microbiome_course_data): Riboflavin metabolism
Organism: an organism or community that the file does not name
3 reactions and 4 genes.
The model file names no subsystems; reactions are grouped by the subsystem or pathway that their identifiers have in BiGG, VMH, KEGG or MetaCyc, so a group may be only a fragment of its pathway.

- FMN C17H19N4O9P + H2O -> Phosphate + Riboflavin C17H20N4O6 in the cytosol. Acid phosphatase (FMN) (EC 3.1.3.102, 3.1.3.2), encoded by k141_1227_19 or k141_1319_173. Rhea 35587, 35588; KEGG R00548; MetaNetX MNXR95393.
- GTP + 3 H2O -> 2 5 Diamino 6 hydroxy 4 5 phosphoribosylamino pyrimidine + Formate + 2 H+ + Diphosphate in the cytosol. GTP cyclohydrolase II, encoded by k141_1199_29. MetaNetX MNXR100454.
- 2 5 Diamino 6 hydroxy 4 5 phosphoribosylamino pyrimidine + H2O + H+ -> 5-Amino-6-(5'-phosphoribosylamino)uracil + Ammonium in the cytosol. Diaminohydroxyphosphoribosylaminopyrimidine deaminase, encoded by k141_1081_154. MetaNetX MNXR97430.

Genes: k141_1227_19, k141_1319_173, k141_1081_154, k141_1199_29